Cardiolipin Biosynthesis CL(13:0/i-13:0/18:2(9Z,11Z)/i-19:0) (SMP0197101)

Organism: Homo sapiens
Category: Metabolite Pathway / Metabolic

Description
Cardiolipin (CL) is an important component of the inner mitochondrial membrane where it constitutes about 20% of the total lipid composition. It is essential for the optimal function of numerous enzymes that are involved in mitochondrial energy metabolism (Wikipedia). Cardiolipin biosynthesis occurs mainly in the mitochondria, but there also exists an alternative synthesis route for CDP-diacylglycerol that takes place in the endoplasmic reticulum. This second route may supplement this pathway. All membrane-localized enzymes are coloured dark green in the image. First, dihydroxyacetone phosphate (or glycerone phosphate) from glycolysis is used by the cytosolic enzyme glycerol-3-phosphate dehydrogenase [NAD(+)] to synthesize sn-glycerol 3-phosphate. Second, the mitochondrial outer membrane enzyme glycerol-3-phosphate acyltransferase esterifies an acyl-group to the sn-1 position of sn-glycerol 3-phosphate to form 1-acyl-sn-glycerol 3-phosphate (lysophosphatidic acid or LPA). Third, the enzyme 1-acyl-sn-glycerol-3-phosphate acyltransferase converts LPA into phosphatidic acid (PA or 1,2-diacyl-sn-glycerol 3-phosphate) by esterifying an acyl-group to the sn-2 position of the glycerol backbone. PA is then transferred to the inner mitochondrial membrane to continue cardiolipin synthesis. Fourth, magnesium-dependent phosphatidate cytidylyltransferase catalyzes the conversion of PA into CDP-diacylglycerol. Fifth, CDP-diacylglycerol--glycerol-3-phosphate 3-phosphatidyltransferase synthesizes phosphatidylglycerophosphate (PGP). Sixth, phosphatidylglycerophosphatase and protein-tyrosine phosphatase dephosphorylates PGP to form phosphatidylglycerol (PG). Last, cardiolipin synthase catalyzes the synthesis of cardiolipin by transferring a phosphatidyl group from a second CDP-diacylglycerol to PG. It requires a divalent metal cation cofactor.

Reactions among these elements
1. Dihydroxyacetone phosphate + NADH => Glycerol 3-phosphate + NAD; catalyst: Glycerol-3-phosphate dehydrogenase [NAD(+)], cytoplasmic (GPD1)

Proteins
Glycerol-3-phosphate dehydrogenase [NAD(+)], cytoplasmic (GPD1, P21695); 1-Acyl-sn-glycerol-3-phosphate acyltransferase epsilon (AGPAT5, Q9NUQ2); Phosphatidate cytidylyltransferase 2 (CDS2, O95674); CDP-diacylglycerol--glycerol-3-phosphate 3-phosphatidyltransferase, mitochondrial (PGS1, Q32NB8); Phosphatidylglycerophosphatase and protein-tyrosine phosphatase 1 (PTPMT1, Q8WUK0); Cardiolipin synthase (CRLS1, Q9UJA2); Glycerol-3-phosphate acyltransferase

Genes in the diagram
GPAM

Metabolites
CDP-DG(18:2(9Z,11Z)/i-19:0); Coenzyme A; Cytidine monophosphate; Cytidine triphosphate; Dihydroxyacetone phosphate; Glycerol 3-phosphate; Hydrogen Ion; Isotridecanoyl-CoA; NAD; NADH; PG(16:0/16:0); Phosphate; Pyrophosphate; Tridecanoyl-CoA; Water

References
PMID 16678169, PMID 21173190, PMID 22409430, PMID 18238778, PMID 16460752, PMID 24549054, PMID 7772607, PMID 14702039, PMID 17974005